Ascorbate and aldarate metabolism in Escherichia coli KTE222
Subsystem of AGORA2 Escherichia coli KTE222, a genome-scale metabolic model of Escherichia coli KTE222, version 2.01. It holds 8 reactions and 14 genes.

- 2-Dehydro-3-deoxy-L-pentonate -> 2,5-Dioxopentanoate + H2O in the cytosol. 2-Dehydro-3-deoxy-L-arabinonate hydro-lyase (EC 4.2.1.43), encoded by WP_024193811.1 or A17I_RS02925.
- L-ascorbate-6-phosphate + H2O -> 3-keto-L-gulonate-6-phosphate + H+ in the cytosol. L-ascorbate 6-phosphate lactonase (EC 3.1.1.-), encoded by A17I_RS14455.
- D-Galactarate -> 5-Dehydro-4-deoxy-D-glucarate + H2O in the cytosol. galactarate dehydratase (EC 4.2.1.42), encoded by (WP_001273761.1 or A17I_RS19720) or (A17I_RS02970 or A17I_RS16515 or WP_001226604.1).
- 5-Dehydro-4-deoxy-D-glucarate -> 2-Hydroxy-3-oxopropanoate + Pyruvate in the cytosol. 5-dehydro-4-deoxyglucarate aldolase (EC 4.1.2.20), encoded by A17I_RS19730.
- 2-Hydroxy-3-oxopropanoate + Pyruvate <-> 2-Dehydro-3-deoxy-D-glucarate in the cytosol. 2-dehydro-3-deoxyglucarate aldolase (EC 4.1.2.20), encoded by A17I_RS19730.
- D-glucarate(2-) -> 5-Dehydro-4-deoxy-D-glucarate + H2O in the cytosol. glucarate dehydratase (EC 4.2.1.40), encoded by WP_000211763.1 or WP_000098248.1 or A17I_RS21555.
- D-glucarate(2-) -> 2-Dehydro-3-deoxy-D-glucarate + H2O in the cytosol. D-glucarate hydro-lyase (EC 4.2.1.40), encoded by A17I_RS21555 or WP_000211763.1 or WP_000098248.1.
- L-gulono-1,4-lactone + H2O <-> L-gulonate + H+ in the cytosol. L-Gulono-1,4-lactone lactonohydrolase, encoded by WP_000152948.1 or WP_000635545.1.

Genes: WP_024193811.1, A17I_RS02925, A17I_RS19730, A17I_RS14455, WP_001273761.1, A17I_RS19720, A17I_RS02970, A17I_RS16515, WP_001226604.1, WP_000211763.1, WP_000098248.1, A17I_RS21555, WP_000152948.1, WP_000635545.1